Pathway: Sulfur metabolism - Pseudomonas aeruginosa PAO581
KEGG pathway paeo00920
Organism: Pseudomonas aeruginosa PAO581 (Prokaryotes > Bacteria > other Gammaproteobacteria > Pseudomonas)
Derived from the reference map by orthology, which does not show that the pathway is active here.
Class: Metabolism > Energy metabolism

[Assimilatory sulfate reduction, sulfate => H2S (module M00176, complete in this genome)]
Step 1: Sulfate <=> Adenylyl sulfate. ATP + Sulfate <=> Diphosphate + Adenylyl sulfate (R00529, EC 2.7.7.4). Catalysed by bifunctional enzyme CysN/CysC: cysN_C (M801_4452); sulfate adenylyltransferase subunit 2: cysD (M801_4453).
Step 2: Adenylyl sulfate => 3'-Phosphoadenylyl sulfate. ATP + Adenylyl sulfate <=> ADP + 3'-Phosphoadenylyl sulfate (R00509, EC 2.7.1.25). Catalysed by adenylylsulfate kinase: cysC (M801_1433); bifunctional enzyme CysN/CysC: cysN_C.
Step 3: 3'-Phosphoadenylyl sulfate => Sulfite. Thioredoxin + 3'-Phosphoadenylyl sulfate <=> Thioredoxin disulfide + Sulfite + Adenosine 3',5'-bisphosphate (R02021, EC 1.8.4.8). Catalysed by phosphoadenosine phosphosulfate reductase: cysH (M801_1803).
Step 4: Sulfite <=> Hydrogen sulfide. Hydrogen sulfide + 3 NADP+ + 3 H2O <=> Sulfite + 3 NADPH + 3 H+ (R00858, EC 1.8.1.2). Catalysed by sulfite reductase (NADPH) flavoprotein alpha-component: M801_4524; sulfite reductase (NADPH) hemoprotein beta-component: M801_4128, M801_1892.

[Cysteine biosynthesis, serine => cysteine (module M00021, complete in this genome)]
Step 1: L-Serine => O-Acetyl-L-serine. L-Serine + Acetyl-CoA <=> O-Acetyl-L-serine + CoA (R00586, EC 2.3.1.30). Catalysed by serine O-acetyltransferase: M801_2169, cysE (M801_3807).
Step 2: O-Acetyl-L-serine + Hydrogen sulfide => L-Cysteine. O-Acetyl-L-serine + Hydrogen sulfide <=> L-Cysteine + Acetate (R00897, EC 2.5.1.47). Catalysed by cysteine synthase: M801_2168, M801_1098, cysK (M801_2657).

[Dimethylsulfoniopropionate (DMSP) degradation, demethylation pathway, DMSP => methanethiol (module M00990, partly present)]
Step 1: S,S-Dimethyl-beta-propiothetin => 3-(Methylthio)propanoate. Reaction R10333. No gene is listed for this step.
Step 2: 3-(Methylthio)propanoate => 3-(Methylthio)propanoyl-CoA. ATP + 3-(Methylthio)propanoate + CoA <=> AMP + Diphosphate + 3-(Methylthio)propanoyl-CoA (R10820, EC 6.2.1.44). Catalysed by 3-(methylthio)propionyl---CoA ligase: M801_4196.
Step 3: 3-(Methylthio)propanoyl-CoA => 3-(Methylthio)acryloyl-CoA. 3-(Methylthio)propanoyl-CoA + Acceptor <=> 3-(Methylthio)acryloyl-CoA + Reduced acceptor (R11130, EC 1.3.99.41). Catalysed by 3-(methylsulfanyl)propanoyl-CoA dehydrogenase: M801_1323, M801_519, M801_5230, M801_4197, M801_520, M801_518.
Step 4: 3-(Methylthio)acryloyl-CoA => Methanethiol + Acetaldehyde. Reaction R10936. No gene is listed for this step.

[Further reactions]
* 3'-Phosphoadenylyl sulfate => Adenylyl sulfate. 3'-Phosphoadenylyl sulfate + H2O <=> Adenylyl sulfate + Orthophosphate (R00508, EC 3.1.3.7). Catalysed by 3'(2'), 5'-bisphosphate nucleotidase: cysQ (M801_5217).
* O-Succinyl-L-homoserine + Hydrogen sulfide => Succinate + L-Homocysteine. O-Succinyl-L-homoserine + Hydrogen sulfide <=> L-Homocysteine + Succinate (R01288, EC 2.5.1.-). Catalysed by O-succinylhomoserine sulfhydrylase: metZ (M801_3081).
* Hydrogen sulfide => Polysulfide. n Hydrogen sulfide + n Quinone <=> Polysulfide + n Hydroquinone (R10152, EC 1.8.5.4). Catalysed by sulfide:quinone oxidoreductase: M801_2506.
* Thiosulfate => Sulfite. Thiosulfate + Cyanide ion <=> Sulfite + Thiocyanate (R01931, EC 2.8.1.1). Catalysed by thiosulfate/3-mercaptopyruvate sulfurtransferase: M801_1331, rhdA (M801_4993); thiosulfate sulfurtransferase: M801_604.
* L-Homoserine => O-Succinyl-L-homoserine. Succinyl-CoA + L-Homoserine <=> CoA + O-Succinyl-L-homoserine (R01777, EC 2.3.1.46). Catalysed by homoserine O-acetyltransferase/O-succinyltransferase: metX (M801_400).
* Taurine => Sulfite. Taurine + 2-Oxoglutarate + Oxygen <=> Sulfite + Aminoacetaldehyde + Succinate + CO2 (R05320, EC 1.14.11.17). Catalysed by taurine dioxygenase: tauD (M801_3930).
* Alkanesulfonate => Sulfite. Alkanesulfonate + Reduced FMN + Oxygen <=> Aldehyde + FMN + Sulfite + H2O (R07210, EC 1.14.14.5). Catalysed by FMN reductase: ssuE (M801_3434); alkanesulfonate monooxygenase: M801_2543, M801_2545, ssuD (M801_3432).
* Dimethyl sulfone => Methanesulfonic acid. Dimethyl sulfone + 2 Reduced FMN + 2 Oxygen <=> Methanesulfonic acid + Formaldehyde + 2 FMN + 2 H2O (R10203, EC 1.14.14.35). Catalysed by dimethylsulfone monooxygenase: sfnG (M801_3949).
* Methanesulfonic acid => Sulfite. Methanesulfonic acid + Reduced FMN + Oxygen <=> FMN + Sulfite + H2O + Formaldehyde (R10206, EC 1.14.14.34, 1.14.14.5). Catalysed by FMN reductase: ssuE; alkanesulfonate monooxygenase: M801_2543, M801_2545, ssuD.

[Other genes on the map]
* M801_1534: sulfate ABC transporter, sulfate-binding family protein [K02048]
* M801_289: sulfate ABC transporter, sulfate-binding family protein [K23163]
* cysT (M801_288): sulfate ABC transporter, permease protein CysT [K02046]
* cysW (M801_287): sulfate ABC transporter, permease protein CysW [K02047]
* cysA (M801_286): sulfate ABC transporter, ATP-binding family protein [K02045; EC 7.3.2.3]
* tauA (M801_3933): taurine ABC transporter, periplasmic binding protein [K15551]
* M801_3931: binding--dependent transport system inner membrane component family protein [K15552]
* M801_3932: ABC transporter family protein [K10831; EC 7.6.2.7]
* M801_191: NMT1-like family protein [K15553]
* M801_2539: ABC transporter, substrate-binding, aliphatic sulfonates family protein [K15553]
* M801_2540: ABC transporter, substrate-binding, aliphatic sulfonates family protein [K15553]
* M801_2541: ABC transporter, substrate-binding, aliphatic sulfonates family protein [K15553]
* M801_3433: ABC transporter, substrate-binding, aliphatic sulfonates family protein [K15553]
* M801_3437: ABC transporter, substrate-binding, aliphatic sulfonates family protein [K15553]
* M801_2544: ABC transporter, substrate-binding, aliphatic sulfonates family protein [K15553]
* M801_2381: NMT1-like family protein [K15553]
* M801_2368: NMT1-like family protein [K15553]
* M801_190: binding--dependent transport system inner membrane component family protein [K15554]
* M801_3431: binding--dependent transport system inner membrane component family protein [K15554]
* M801_3436: binding--dependent transport system inner membrane component family protein [K15554]
* M801_2379: binding--dependent transport system inner membrane component family protein [K15554]
* M801_2367: binding--dependent transport system inner membrane component family protein [K15554]
* M801_189: ABC transporter family protein [K15555; EC 7.6.2.14]
* ssuB (M801_3430): aliphatic sulfonates import ATP-binding protein SsuB [K15555; EC 7.6.2.14]
* ssuB (M801_3435): aliphatic sulfonates import ATP-binding protein SsuB [K15555; EC 7.6.2.14]
* M801_2380: ABC transporter family protein [K15555; EC 7.6.2.14]
* M801_2366: ABC transporter family protein [K15555; EC 7.6.2.14]

[Modules complete in this genome]
* Cysteine biosynthesis, serine => cysteine (M00021)
* Assimilatory sulfate reduction, sulfate => H2S (M00176)
